2-Oxocarboxylic acid metabolism - Prochlorococcus sp. MIT 0604
KEGG pathway prc01210
Organism: Prochlorococcus sp. MIT 0604 (Prokaryotes > Bacteria > Cyanobacteriota > Prochlorococcus)
Derived from the reference map by orthology, which does not show that the pathway is active here.
Class: Pathway map

2-Oxocarboxylic acids, also called 2-oxo acids and alpha-keto acids, are the most elementary set of metabolites that includes pyruvate (2-oxopropanoate), 2-oxobutanoate, oxaloacetate (2-oxosuccinate) and 2-oxoglutarate. This diagram illustrates the architecture of chain extension and modification reaction modules for 2-oxocarboxylic acids. The chain extension module RM001 is a tricarboxylic pathway where acetyl-CoA derived carbon is used to extend the chain length by one. The chain modification modules RM002 (including RM032) and RM033, together with a reductive amination step (RC00006 or RC00036), generate basic and branched-chain amino acids, respectively. The modification module RM030 is used in the biosynthesis of glucosinolates, a class of plant secondary metabolites, for conversion to oxime followed by addition of thio-glucose moiety. Furthermore, the chain extension from 2-oxoadipate to 2-oxosuberate is followed by coenzyme B biosynthesis in methonogenic archaea.

Valine/isoleucine biosynthesis, pyruvate => valine / 2-oxobutanoate => isoleucine (module M00019, complete in this genome)
1. Pyruvate => (S)-2-Acetolactate. (S)-2-Acetolactate + CO2 <=> 2 Pyruvate (R00226, EC 2.2.1.6). Catalysed by acetolactate synthase I/II/III large subunit: EW14_0572; acetolactate synthase I/III small subunit: EW14_1387.
2. (S)-2-Acetolactate <=> 3-Hydroxy-3-methyl-2-oxobutanoic acid (R05071, EC 1.1.1.86). Catalysed by ketol-acid reductoisomerase: EW14_1617.
3. 3-Hydroxy-3-methyl-2-oxobutanoic acid => (R)-2,3-Dihydroxy-3-methylbutanoate. (R)-2,3-Dihydroxy-3-methylbutanoate + NADP+ <=> 3-Hydroxy-3-methyl-2-oxobutanoic acid + NADPH + H+ (R04440, EC 1.1.1.86). Catalysed by ketol-acid reductoisomerase: EW14_1617.
  Alternative to steps 2-3: (S)-2-Acetolactate => (R)-2,3-Dihydroxy-3-methylbutanoate. (R)-2,3-Dihydroxy-3-methylbutanoate + NADP+ <=> (S)-2-Acetolactate + NADPH + H+ (R04439, EC 1.1.1.86). Catalysed by ketol-acid reductoisomerase: EW14_1617.
4. (R)-2,3-Dihydroxy-3-methylbutanoate => 3-Methyl-2-oxobutanoic acid. (R)-2,3-Dihydroxy-3-methylbutanoate <=> 3-Methyl-2-oxobutanoic acid + H2O (R04441, EC 4.2.1.9). Catalysed by dihydroxy-acid dehydratase: EW14_0864.
5. 3-Methyl-2-oxobutanoic acid <=> L-Valine. L-Valine + 2-Oxoglutarate <=> 3-Methyl-2-oxobutanoic acid + L-Glutamate (R01214, EC 2.6.1.42). Catalysed by branched-chain amino acid aminotransferase: EW14_1014, EW14_2062.
6. New starting compound: 2-Oxobutanoate => (S)-2-Aceto-2-hydroxybutanoate. Pyruvate + 2-Oxobutanoate <=> (S)-2-Aceto-2-hydroxybutanoate + CO2 (R08648, EC 2.2.1.6). Catalysed by acetolactate synthase I/II/III large subunit: EW14_0572; acetolactate synthase I/III small subunit: EW14_1387.
7. (S)-2-Aceto-2-hydroxybutanoate <=> (R)-3-Hydroxy-3-methyl-2-oxopentanoate (R05069, EC 1.1.1.86). Catalysed by ketol-acid reductoisomerase: EW14_1617.
8. (R)-3-Hydroxy-3-methyl-2-oxopentanoate => (R)-2,3-Dihydroxy-3-methylpentanoate. (R)-2,3-Dihydroxy-3-methylpentanoate + NADP+ <=> (R)-3-Hydroxy-3-methyl-2-oxopentanoate + NADPH + H+ (R05068, EC 1.1.1.86). Catalysed by ketol-acid reductoisomerase: EW14_1617.
9. (R)-2,3-Dihydroxy-3-methylpentanoate => (S)-3-Methyl-2-oxopentanoic acid. (R)-2,3-Dihydroxy-3-methylpentanoate <=> (S)-3-Methyl-2-oxopentanoic acid + H2O (R05070, EC 4.2.1.9). Catalysed by dihydroxy-acid dehydratase: EW14_0864.
10. (S)-3-Methyl-2-oxopentanoic acid <=> L-Isoleucine. L-Isoleucine + 2-Oxoglutarate <=> (S)-3-Methyl-2-oxopentanoic acid + L-Glutamate (R02199, EC 2.6.1.42). Catalysed by branched-chain amino acid aminotransferase: EW14_1014, EW14_2062.

Citrate cycle, first carbon oxidation, oxaloacetate => 2-oxoglutarate (module M00010, complete in this genome)
1. Oxaloacetate + Acetyl-CoA => Citrate. Citrate + CoA <=> Acetyl-CoA + H2O + Oxaloacetate (R00351, EC 2.3.3.5). Catalysed by 2-methylcitrate synthase: EW14_0204.
2. Citrate => Isocitrate. Citrate <=> cis-Aconitate + H2O (R01325, EC 4.2.1.3). Catalysed by aconitate hydratase 2 / 2-methylisocitrate dehydratase: EW14_2070. Then: Isocitrate <=> cis-Aconitate + H2O (R01900, EC 4.2.1.3). Catalysed by aconitate hydratase 2 / 2-methylisocitrate dehydratase: EW14_2070. Alternatively: Citrate <=> Isocitrate (R01324, EC 4.2.1.3). Catalysed by aconitate hydratase 2 / 2-methylisocitrate dehydratase: EW14_2070.
3. Isocitrate => 2-Oxoglutarate. Isocitrate + NADP+ <=> Oxalosuccinate + NADPH + H+ (R01899, EC 1.1.1.42). Catalysed by isocitrate dehydrogenase: EW14_1953. Then: Oxalosuccinate <=> 2-Oxoglutarate + CO2 (R00268, EC 1.1.1.42). Catalysed by isocitrate dehydrogenase: EW14_1953. Alternatively: Isocitrate + NADP+ <=> 2-Oxoglutarate + CO2 + NADPH + H+ (R00267, EC 1.1.1.42). Catalysed by isocitrate dehydrogenase: EW14_1953.

Ornithine biosynthesis, glutamate => ornithine (module M00028, complete in this genome)
1. L-Glutamate => N-Acetyl-L-glutamate. Acetyl-CoA + L-Glutamate <=> CoA + N-Acetyl-L-glutamate (R00259, EC 2.3.1.1). Catalysed by glutamate N-acetyltransferase / amino-acid N-acetyltransferase: EW14_0064.
2. N-Acetyl-L-glutamate => N-Acetyl-L-glutamate 5-phosphate. ATP + N-Acetyl-L-glutamate <=> ADP + N-Acetyl-L-glutamate 5-phosphate (R02649, EC 2.7.2.8). Catalysed by acetylglutamate kinase: EW14_0544.
3. N-Acetyl-L-glutamate 5-phosphate => N-Acetyl-L-glutamate 5-semialdehyde. N-Acetyl-L-glutamate 5-semialdehyde + Orthophosphate + NADP+ <=> N-Acetyl-L-glutamate 5-phosphate + NADPH + H+ (R03443, EC 1.2.1.38). Catalysed by N-acetyl-gamma-glutamyl-phosphate reductase: EW14_1000.
4. N-Acetyl-L-glutamate 5-semialdehyde => N-Acetylornithine. N-Acetylornithine + 2-Oxoglutarate <=> N-Acetyl-L-glutamate 5-semialdehyde + L-Glutamate (R02283, EC 2.6.1.11). Catalysed by acetylornithine/N-succinyldiaminopimelate aminotransferase: EW14_1603.
5. N-Acetylornithine => L-Ornithine. N-Acetylornithine + L-Glutamate <=> L-Ornithine + N-Acetyl-L-glutamate (R02282, EC 2.3.1.35). Catalysed by glutamate N-acetyltransferase / amino-acid N-acetyltransferase: EW14_0064.

Leucine biosynthesis, 2-oxoisovalerate => 2-oxoisocaproate (module M00432, complete in this genome)
1. 3-Methyl-2-oxobutanoic acid + Acetyl-CoA => alpha-Isopropylmalate. alpha-Isopropylmalate + CoA <=> Acetyl-CoA + 3-Methyl-2-oxobutanoic acid + H2O (R01213, EC 2.3.3.13). Catalysed by 2-isopropylmalate synthase: EW14_1205.
2. alpha-Isopropylmalate => (2R,3S)-3-Isopropylmalate. alpha-Isopropylmalate <=> 2-Isopropylmaleate + H2O (R03968, EC 4.2.1.33). Catalysed by 3-isopropylmalate/(R)-2-methylmalate dehydratase large subunit: EW14_0301; 3-isopropylmalate/(R)-2-methylmalate dehydratase small subunit: EW14_0300. Then: (2R,3S)-3-Isopropylmalate <=> 2-Isopropylmaleate + H2O (R04001, EC 4.2.1.33). Catalysed by 3-isopropylmalate/(R)-2-methylmalate dehydratase large subunit: EW14_0301; 3-isopropylmalate/(R)-2-methylmalate dehydratase small subunit: EW14_0300.
3. (2R,3S)-3-Isopropylmalate => 4-Methyl-2-oxopentanoate. (2R,3S)-3-Isopropylmalate + NAD+ <=> (2S)-2-Isopropyl-3-oxosuccinate + NADH + H+ (R04426, EC 1.1.1.85). Catalysed by 3-isopropylmalate dehydrogenase: EW14_0878. Then: 4-Methyl-2-oxopentanoate + CO2 <=> (2S)-2-Isopropyl-3-oxosuccinate (R01652). Non-enzymatic.

Isoleucine biosynthesis, pyruvate => 2-oxobutanoate (module M00535, partly present)
1. Pyruvate => (R)-2-Methylmalate. Reaction R07399. No gene is listed for this step.
2. (R)-2-Methylmalate => 2-Methylmaleate. (R)-2-Methylmalate <=> 2-Methylmaleate + H2O (R03896, EC 4.2.1.35). Catalysed by 3-isopropylmalate/(R)-2-methylmalate dehydratase large subunit: EW14_0301; 3-isopropylmalate/(R)-2-methylmalate dehydratase small subunit: EW14_0300.
3. 2-Methylmaleate => D-erythro-3-Methylmalate. 2-Methylmaleate + H2O <=> D-erythro-3-Methylmalate (R03898, EC 4.2.1.35). Catalysed by 3-isopropylmalate/(R)-2-methylmalate dehydratase large subunit: EW14_0301; 3-isopropylmalate/(R)-2-methylmalate dehydratase small subunit: EW14_0300.
4. D-erythro-3-Methylmalate => 2-Oxobutanoate. 2-Oxobutanoate + CO2 + NADH + H+ <=> D-erythro-3-Methylmalate + NAD+ (R00994, EC 1.1.1.85). Catalysed by 3-isopropylmalate dehydrogenase: EW14_0878.

Further reactions
  L-Aspartate => 4-Phospho-L-aspartate. ATP + L-Aspartate <=> ADP + 4-Phospho-L-aspartate (R00480, EC 2.7.2.4). Catalysed by aspartate kinase: EW14_2016.
  4-Phospho-L-aspartate => L-Aspartate 4-semialdehyde. L-Aspartate 4-semialdehyde + Orthophosphate + NADP+ <=> 4-Phospho-L-aspartate + NADPH + H+ (R02291, EC 1.2.1.11). Catalysed by aspartate-semialdehyde dehydrogenase: EW14_2022.
  Links 2-Oxoglutarate + L-Phenylalanine and L-Glutamate + Phenylpyruvate. L-Phenylalanine + 2-Oxoglutarate <=> Phenylpyruvate + L-Glutamate (R00694, EC 2.6.1.1). Catalysed by aspartate aminotransferase: EW14_0748.
  Links 2-Oxoglutarate + L-Tyrosine and L-Glutamate + 3-(4-Hydroxyphenyl)pyruvate. L-Tyrosine + 2-Oxoglutarate <=> 3-(4-Hydroxyphenyl)pyruvate + L-Glutamate (R00734, EC 2.6.1.1). Catalysed by aspartate aminotransferase: EW14_0748.
  2-Oxoglutarate => Succinyl-CoA. 2-Oxoglutarate + CoA + NAD+ <=> Succinyl-CoA + CO2 + NADH + H+ (R08549, EC 1.2.1.105). Catalysed by dihydrolipoyl dehydrogenase: EW14_1600.
  2-Oxoadipate => Glutaryl-CoA. 2-Oxoadipate + CoA + NAD+ <=> Glutaryl-CoA + CO2 + NADH + H+ (R01933, EC 1.2.1.-). Catalysed by dihydrolipoyl dehydrogenase: EW14_1600.
  Pyruvate => Acetyl-CoA. Pyruvate + CoA + NAD+ <=> Acetyl-CoA + CO2 + NADH + H+ (R00209, EC 1.2.1.104). Catalysed by pyruvate dehydrogenase E1 component subunit alpha: EW14_1590; pyruvate dehydrogenase E1 component subunit beta: EW14_0960; dihydrolipoyl dehydrogenase: EW14_1600; pyruvate dehydrogenase E2 component (dihydrolipoyllysine-residue acetyltransferase): EW14_0442.
  3-Methyl-2-oxobutanoic acid => 2-Methylpropanoyl-CoA. 3-Methyl-2-oxobutanoic acid + CoA + NAD+ <=> 2-Methylpropanoyl-CoA + CO2 + NADH + H+ (R01210, EC 1.2.1.25). Catalysed by dihydrolipoyl dehydrogenase: EW14_1600.
  2-Oxobutanoate <=> (S)-2-Aminobutanoate. (S)-2-Aminobutanoate + 2-Oxoglutarate <=> 2-Oxobutanoate + L-Glutamate (R10991, EC 2.6.1.42). Catalysed by branched-chain amino acid aminotransferase: EW14_1014, EW14_2062.
  (S)-3-Methyl-2-oxopentanoic acid => (S)-2-Methylbutanoyl-CoA. (S)-3-Methyl-2-oxopentanoic acid + CoA + NAD+ <=> (S)-2-Methylbutanoyl-CoA + CO2 + NADH + H+ (R03171, EC 1.2.1.25). Catalysed by dihydrolipoyl dehydrogenase: EW14_1600.
  Oxaloacetate <=> L-Aspartate. L-Aspartate + 2-Oxoglutarate <=> Oxaloacetate + L-Glutamate (R00355, EC 2.6.1.1). Catalysed by aspartate aminotransferase: EW14_0748.
  alpha-Isopropylmalate => (2R,3S)-3-Isopropylmalate. (2R,3S)-3-Isopropylmalate <=> alpha-Isopropylmalate (R10170, EC 4.2.1.33). Catalysed by 3-isopropylmalate/(R)-2-methylmalate dehydratase large subunit: EW14_0301; 3-isopropylmalate/(R)-2-methylmalate dehydratase small subunit: EW14_0300.
  (2R,3S)-3-Isopropylmalate => 4-Methyl-2-oxopentanoate. (2R,3S)-3-Isopropylmalate + NAD+ <=> 4-Methyl-2-oxopentanoate + CO2 + NADH + H+ (R10052, EC 1.1.1.85). Catalysed by 3-isopropylmalate dehydrogenase: EW14_0878.
  4-Methyl-2-oxopentanoate <=> L-Leucine. L-Leucine + 2-Oxoglutarate <=> 4-Methyl-2-oxopentanoate + L-Glutamate (R01090, EC 2.6.1.42). Catalysed by branched-chain amino acid aminotransferase: EW14_1014, EW14_2062.
  4-Methyl-2-oxopentanoate => 3-Methylbutanoyl-CoA. 4-Methyl-2-oxopentanoate + CoA + NAD+ <=> 3-Methylbutanoyl-CoA + CO2 + NADH + H+ (R01651, EC 1.2.1.25). Catalysed by dihydrolipoyl dehydrogenase: EW14_1600.
  L-Alanine <=> Pyruvate. L-Alanine + Glyoxylate <=> Pyruvate + Glycine (R00369, EC 2.6.1.44). Catalysed by alanine-glyoxylate transaminase / serine-glyoxylate transaminase / serine-pyruvate transaminase: EW14_0972.
  2-(2'-Methylthio)ethylmalic acid <=> 3-(2'-Methylthio)ethylmalic acid (R08620, EC 4.2.1.170). Catalysed by 3-isopropylmalate/(R)-2-methylmalate dehydratase large subunit: EW14_0301.
  Links 2-Oxo-5-methylthiopentanoic acid and Homomethionine. 2-Oxo-5-methylthiopentanoic acid + L-Amino acid <=> Homomethionine + 2-Oxo acid (R08622, EC 2.6.1.-). Catalysed by branched-chain amino acid aminotransferase: EW14_1014, EW14_2062.
  2-(3'-Methylthio)propylmalic acid <=> 3-(3'-Methylthio)propylmalic acid (R08624, EC 4.2.1.170). Catalysed by 3-isopropylmalate/(R)-2-methylmalate dehydratase large subunit: EW14_0301.
  Links 2-Oxo-6-methylthiohexanoic acid and Dihomomethionine. 2-Oxo-6-methylthiohexanoic acid + L-Amino acid <=> Dihomomethionine + 2-Oxo acid (R08626, EC 2.6.1.-). Catalysed by branched-chain amino acid aminotransferase: EW14_1014, EW14_2062.
  2-(4'-Methylthio)butylmalic acid <=> 3-(4'-Methylthio)butylmalic acid (R08628, EC 4.2.1.170). Catalysed by 3-isopropylmalate/(R)-2-methylmalate dehydratase large subunit: EW14_0301.
  2-(5'-Methylthio)pentylmalic acid <=> 3-(5'-Methylthio)pentylmalic acid (R08634, EC 4.2.1.170). Catalysed by 3-isopropylmalate/(R)-2-methylmalate dehydratase large subunit: EW14_0301.
  2-(6'-Methylthio)hexylmalic acid <=> 3-(6'-Methylthio)hexylmalic acid (R08641, EC 4.2.1.170). Catalysed by 3-isopropylmalate/(R)-2-methylmalate dehydratase large subunit: EW14_0301.
  2-(7'-Methylthio)heptylmalic acid <=> 3-(7'-Methylthio)heptylmalic acid (R08645, EC 4.2.1.170). Catalysed by 3-isopropylmalate/(R)-2-methylmalate dehydratase large subunit: EW14_0301.

Modules complete in this genome
  Valine/isoleucine biosynthesis, pyruvate => valine / 2-oxobutanoate => isoleucine (M00019)
  Ornithine biosynthesis, glutamate => ornithine (M00028)
  Citrate cycle, first carbon oxidation, oxaloacetate => 2-oxoglutarate (M00010)
  Leucine biosynthesis, 2-oxoisovalerate => 2-oxoisocaproate (M00432)
  Pyruvate oxidation, pyruvate => acetyl-CoA (M00307)
